De Novo Triacylglycerol Biosynthesis TG(18:1(9Z)/22:1(13Z)/20:3(5Z,8Z,11Z)) (PW137630)

Organism: Mus musculus
Category: Metabolic
Propagated by homology from PW023209

Summary
A triglyceride (TG, triacylglycerol, TAG, or triacylglyceride) is an ester derived from glycerol and three fatty acids. Triglycerides are the main constituents of body fat in humans and other animals, as well as vegetable fat. They are also present in the blood to enable the bidirectional transference of adipose fat and blood glucose from the liver, and are a major component of human skin oils. (Wikipedia) De novo biosynthesis of triglycerides is also known as the phosphatidic acid pathway, and it is mainly associated with the liver and adipose tissue. All membrane-localized enzymes are coloured dark green in the image. First, dihydroxyacetone phosphate (or glycerone phosphate) from glycolysis is used by the cytosolic enzyme glycerol-3-phosphate dehydrogenase [NAD(+)] to synthesize sn-glycerol 3-phosphate. Second, the mitochondrial outer membrane enzyme glycerol-3-phosphate acyltransferase esterifies an acyl-group to the sn-1 position of sn-glycerol 3-phosphate to form 1-acyl-sn-glycerol 3-phosphate (lysophosphatidic acid or LPA). The next three steps are localized to the endoplasmic reticulum membrane. The enzyme 1-acyl-sn-glycerol-3-phosphate acyltransferase converts LPA into phosphatidic acid (1,2-diacyl-sn-glycerol 3-phosphate) by esterifying an acyl-group to the sn-2 position of the glycerol backbone. Next, magnesium-dependent phosphatidate phosphatase catalyzes the conversion of phosphatidic acid into diacylglycerol. Last, the enzyme diacylglycerol O-acyltransferase synthesizes triacylglycerol from diacylglycerol and a fatty acyl-CoA.

Reactions among these elements
1. Dihydroxyacetone phosphate + NADH => Glycerol 3-phosphate + NAD; catalyst: Glycerol-3-phosphate dehydrogenase [NAD(+)], cytoplasmic (Gpd1)
2. Oleoyl-CoA + Glycerol 3-phosphate => Coenzyme A + LysoPA(18:1(9Z)/0:0); catalyst: Glycerol-3-phosphate acyltransferase (Gpam), glycerol-3-phosphate acyltransferase
3. LysoPA(18:1(9Z)/0:0) + Erucoyl-CoA => Coenzyme A + PA(18:1(9Z)/22:1(13Z)); catalyst: 1-Acyl-sn-glycerol-3-phosphate acyltransferase (Agpat2)
4. PA(18:1(9Z)/22:1(13Z)) + Water => DG(18:1(9Z)/22:1(13Z)/0:0) + Phosphate; catalyst: Phosphatidate phosphatase (Lpin1)
5. DG(18:1(9Z)/22:1(13Z)/0:0) + Meadoyl-CoA => TG(18:1(9Z)/22:1(13Z)/20:3(5Z,8Z,11Z)) + Coenzyme A; catalyst: Diacylglycerol O-acyltransferase

Proteins
Glycerol-3-phosphate dehydrogenase [NAD(+)], cytoplasmic (Gpd1, P13707); Glycerol-3-phosphate dehydrogenase [NAD(+)], cytoplasmic (Gpd1, Q5DTS5); Glycerol-3-phosphate acyltransferase; 1-acyl-sn-glycerol-3-phosphate acyltransferase

Genes in the diagram
Gpam, Agpat1, Lpin1, Dgat1

Metabolites
Coenzyme A; DG(18:1(9Z)/22:1(13Z)/0:0); Dihydroxyacetone phosphate; Erucoyl-CoA; Glycerol 3-phosphate; Hydrogen Ion; LysoPA(18:1(9Z)/0:0); Meadoyl-CoA; NAD; NADH; Oleoyl-CoA; PA(18:1(9Z)/22:1(13Z)); Phosphate; TG(18:1(9Z)/22:1(13Z)/20:3(5Z,8Z,11Z)); Water